Pentose phosphate pathway - Cellulomonas sp. JZ18
KEGG pathway cej00030
Organism: Cellulomonas sp. JZ18 (Prokaryotes > Bacteria > Actinomycetota > Cellulomonas)
The steps and any description are KEGG's general ones. This genome's genes are matched to them by orthology.
Only part of this genome's gene assignments is listed here.
Class: Metabolism > Carbohydrate metabolism

## Pentose phosphate pathway, oxidative phase, glucose-6P => ribulose-5P (module M00006, complete in this genome)
(1) beta-D-Glucose 6-phosphate => D-Glucono-1,5-lactone 6-phosphate. beta-D-Glucose 6-phosphate + NADP+ <=> D-Glucono-1,5-lactone 6-phosphate + NADPH + H+ (R02736, EC 1.1.1.363, 1.1.1.49). Catalysed by glucose-6-phosphate 1-dehydrogenase: GC089_08360. Alternatively: beta-D-Glucose 6-phosphate + NAD+ <=> D-Glucono-1,5-lactone 6-phosphate + NADH + H+ (R10907, EC 1.1.1.363). Catalysed by glucose-6-phosphate 1-dehydrogenase: GC089_08360.
(2) D-Glucono-1,5-lactone 6-phosphate => 6-Phospho-D-gluconate. D-Glucono-1,5-lactone 6-phosphate + H2O <=> 6-Phospho-D-gluconate (R02035, EC 3.1.1.31). Catalysed by 6-phosphogluconolactonase: pgl (GC089_08350).
(3) 6-Phospho-D-gluconate => D-Ribulose 5-phosphate. 6-Phospho-D-gluconate + NADP+ <=> D-Ribulose 5-phosphate + CO2 + NADPH + H+ (R01528, EC 1.1.1.44). Catalysed by 6-phosphogluconate dehydrogenase: gnd (GC089_00015), gndA (GC089_09950). Alternatively: 6-Phospho-D-gluconate + NAD+ <=> D-Ribulose 5-phosphate + CO2 + NADH + H+ (R10221, EC 1.1.1.343). Catalysed by 6-phosphogluconate dehydrogenase: gnd, gndA.

## Pentose phosphate pathway, non-oxidative phase, fructose-6P => ribose-5P (module M00007, complete in this genome)
(1) D-Fructose 6-phosphate + D-Glyceraldehyde 3-phosphate <=> D-Erythrose 4-phosphate + D-Xylulose 5-phosphate. Reaction R01067.
(2) D-Erythrose 4-phosphate + D-Fructose 6-phosphate <=> Sedoheptulose 7-phosphate + D-Glyceraldehyde 3-phosphate. Sedoheptulose 7-phosphate + D-Glyceraldehyde 3-phosphate <=> D-Erythrose 4-phosphate + D-Fructose 6-phosphate (R08575, EC 2.2.1.2). Catalysed by transaldolase: tal (GC089_08365).
(3) Sedoheptulose 7-phosphate + D-Glyceraldehyde 3-phosphate <=> D-Ribose 5-phosphate + D-Xylulose 5-phosphate. Reaction R01641.
(4) D-Xylulose 5-phosphate <=> D-Ribulose 5-phosphate. D-Ribulose 5-phosphate <=> D-Xylulose 5-phosphate (R01529, EC 5.1.3.1). Catalysed by ribulose-phosphate 3-epimerase: rpe (GC089_09035).
(5) D-Ribulose 5-phosphate <=> D-Ribose 5-phosphate. D-Ribose 5-phosphate <=> D-Ribulose 5-phosphate (R01056, EC 5.3.1.6). Catalysed by ribose 5-phosphate isomerase B: GC089_11635.

## Further reactions
  D-Fructose 1,6-bisphosphate <=> D-Glyceraldehyde 3-phosphate. D-Fructose 1,6-bisphosphate <=> Glycerone phosphate + D-Glyceraldehyde 3-phosphate (R01068, EC 4.1.2.13). Catalysed by fructose-bisphosphate aldolase, class II: fbaA (GC089_02900).
  2-Dehydro-3-deoxy-6-phospho-D-gluconate <=> D-Glyceraldehyde 3-phosphate + Pyruvate (R05605, EC 4.1.2.14). Catalysed by 2-dehydro-3-deoxyphosphogluconate aldolase / (4S)-4-hydroxy-2-oxoglutarate aldolase: eda (GC089_02530).
  D-Xylulose 5-phosphate => D-Glyceraldehyde 3-phosphate. D-Xylulose 5-phosphate + Orthophosphate <=> Acetyl phosphate + D-Glyceraldehyde 3-phosphate + H2O (R01621, EC 4.1.2.9). Catalysed by xylulose-5-phosphate/fructose-6-phosphate phosphoketolase: GC089_05020.
  D-Gluconic acid => 6-Phospho-D-gluconate. ATP + D-Gluconic acid <=> ADP + 6-Phospho-D-gluconate (R01737, EC 2.7.1.12). Catalysed by gluconokinase: GC089_14815.
  alpha-D-Ribose 1-phosphate <=> D-Ribose 5-phosphate (R01057, EC 5.4.2.2). Catalysed by phosphoglucomutase: GC089_01415.
  2-Deoxy-D-ribose 5-phosphate <=> D-Glyceraldehyde 3-phosphate. 2-Deoxy-D-ribose 5-phosphate <=> D-Glyceraldehyde 3-phosphate + Acetaldehyde (R01066, EC 4.1.2.4). Catalysed by deoxyribose-phosphate aldolase: GC089_13570.

## Modules complete in this genome
  Pentose phosphate pathway, oxidative phase, glucose-6P => ribulose-5P (M00006)
  Pentose phosphate pathway, non-oxidative phase, fructose-6P => ribose-5P (M00007)
